892 (emmaatlls/git_repository_emma): Stickland Reaction
Organism: an organism or community that the file does not name
3 reactions and 2 genes.
The model file names no subsystems; reactions are grouped by the subsystem or pathway that their identifiers have in BiGG, VMH, KEGG or MetaCyc, so a group may be only a fragment of its pathway.

- (S)-3-Methyl-2-oxopentanoate + L-Glutamate <-> 2-Oxoglutarate + L-Isoleucine in the cytosol. Branched-chain-amino-acid transaminase, encoded by OIDAAP_05028.
- 2-Oxoglutarate + D-Alanine <-> D-Glutamate + Pyruvate in the cytosol. D-alanine transaminase (EC 2.6.1.21), encoded by OIDAAP_02165.
- (S)-3-Methyl-2-oxopentanoate + CoA + 4 H+ + NAD+ -> CO2 + 2-methylbutanoyl-CoA + NADH in the cytosol. OIVD2E, no gene assigned.